Generated by homology with MetaCyc database (JunGeng/Microbiota-D3): starch biosynthesis
Organism: Megasphaera elsdenii
3 reactions and 4 genes.

- ATP + alpha-D-glucopyranose 1-phosphate + H+ => ADP-alpha-D-glucose + diphosphate in the system. ADP-glucose pyrophosphorylase;glucose 1-phosphate adenylyltransferase;glucose-1-phosphate adenylyltransferase (EC 2.7.7.27), encoded by WP_014016914.1 or WP_051524997.1.
- alpha-D-glucopyranose 1-phosphate <=> D-glucose-6-phosphate in the system. phosphoglucomutase;alpha-phosphoglucomutase (EC 5.4.2.2), encoded by WP_022497980.1.
- D-glucose-6-phosphate <=> beta-D-fructofuranose 6-phosphate in the system. phosphohexose isomerase;phosphoglucose isomerase;glucose-6-phosphate isomerase;Glucose-6-phosphate isomerase;glucose 6-phosphate isomerase (EC 5.3.1.9), encoded by WP_054335892.1.